Path2Models BMID000000140959: Glycosaminoglycan degradation
Organism: Francisella philomiragia subsp. philomiragia (strain ATCC 25017)
2 reactions and 1 gene.
The model assigns no subsystems; reactions are grouped by the KEGG pathway of their KEGG reaction, so a group may be only a fragment of its pathway. Arrows are two-way because the pipeline did not curate directions.

- H2O + MNXM9280 ⇌ N-acetyl-D-galactosamine + MNXM9325 in the intracellular. R07809_c (EC 3.2.1.52), encoded by Fphi_0037.
- H2O + MNXM7904 ⇌ N-acetyl-D-galactosamine + MNXM9325 in the intracellular. R07810_c (EC 3.2.1.52), encoded by Fphi_0037.